Path2Models BMID000000142451: Glycine, serine and threonine metabolism
Organism: Streptomyces albus J1074
31 reactions and 49 genes.
The model assigns no subsystems; reactions are grouped by the KEGG pathway of their KEGG reaction, so a group may be only a fragment of its pathway. Arrows are two-way because the pipeline did not curate directions.

1. Ectoine hydro-lyase (MNXR11716_i), EC 4.2.1.108
   H2O + ectoine zwitterion ⇌ N(4)-acetyl-L-2,4-diaminobutyric acid zwitterion  (intracellular)
   Genes: XNR_4960
   KEGG R06979

2. L-2,4-diaminobutyrate acetyltransferase (MNXR17043_i), EC 2.3.1.178
   H(+) + CoA + N(4)-acetyl-L-2,4-diaminobutyric acid zwitterion ⇌ acetyl-CoA(4-) + L-2,4-diazaniumylbutyrate  (intracellular)
   Genes: XNR_4962
   KEGG R06978

3. L-2,4-diaminobutyrate:2-oxoglutarate 4-aminotransferase (MNXR30981_i), EC 2.6.1.-, 2.6.1.76
   2-oxoglutarate + L-2,4-diazaniumylbutyrate ⇌ L-aspartate 4-semialdehyde + L-glutamate  (intracellular)
   Genes: XNR_1066 or XNR_2515 or XNR_4961
   KEGG R06977

4. L-Aspartate-4-semialdehyde:NADP+ oxidoreductase (phosphorylating) (MNXR832_i), EC 1.2.1.11
   H(+) + 4-phosphonato-L-aspartic acid(2-) + NADPH ⇌ L-aspartate 4-semialdehyde + NADP(+) + phosphate  (intracellular)
   Genes: XNR_2758 or XNR_4304
   KEGG R02291

5. L-Homoserine:NAD+ oxidoreductase (MNXR3044_i), EC 1.1.1.3
   H(+) + NADH(2-) + L-aspartate 4-semialdehyde ⇌ L-homoserine zwitterion + NAD(+)  (intracellular)
   Genes: XNR_1479
   KEGG R01773

6. ATP:L-homoserine O-phosphotransferase (MNXR3047_i), EC 2.7.1.39
   H(+) + O-phosphonato-L-homoserine(2-) + ADP ⇌ ATP + L-homoserine zwitterion  (intracellular)
   Genes: XNR_1477
   KEGG R01771

7. L-homoserine:NADP+ oxidoreductase (MNXR3045_i), EC 1.1.1.3
   H(+) + L-aspartate 4-semialdehyde + NADPH ⇌ L-homoserine zwitterion + NADP(+)  (intracellular)
   Genes: XNR_1479
   KEGG R01775

8. 3-Phospho-D-glycerate:NAD+ 2-oxidoreductase (MNXR4184_i), EC 1.1.1.95
   H(+) + NADH(2-) + 3-phospho-hydroxypyruvate ⇌ 3-phospho-D-glycerate + NAD(+)  (intracellular)
   Genes: XNR_1318
   KEGG R01513

9. 2-Phospho-D-glycerate 2,3-phosphomutase (MNXR4195_i), EC 5.4.2.1, 5.4.2.4
   3-phospho-D-glycerate ⇌ 2-phospho-D-glycerate  (intracellular)
   Genes: XNR_2045 or XNR_2479 or XNR_3385 or XNR_4160 or XNR_4361 or XNR_4583
   KEGG R01518

10. ATP:(R)-glycerate 3-phosphotransferase (MNXR2756_i), EC 2.7.1.31
   H(+) + 3-phospho-D-glycerate + ADP ⇌ D-glycerate + ATP  (intracellular)
   Genes: XNR_0463 or XNR_4735
   KEGG R01514

11. dihydrolipoylprotein:NAD+ oxidoreductase (MNXR2572_i), EC 1.8.1.4
   H(+) + NADH(2-) + lipoylprotein ⇌ dihydrolipoylprotein + NAD(+)  (intracellular)
   Genes: XNR_0677 or XNR_4014 or XNR_4702 or XNR_5676
   KEGG R03815

12. S-aminomethyldihydrolipoylprotein:(6S)-tetrahydrofolate aminomethyltransferase (ammonia-forming) (MNXR55550_i), EC 2.1.2.10
   NH4(+) + dihydrolipoylprotein + (6R)-5,10-methylenetetrahydrofolate ⇌ (6S)-5,6,7,8-tetrahydrofolate + S(8)-aminomethyldihydrolipoylprotein  (intracellular)
   Genes: XNR_1359 or XNR_1361
   KEGG R04125

13. glycine:lipoylprotein oxidoreductase (decarboxylating and acceptor-aminomethylating) (MNXR55549_i), EC 1.4.4.2
   CO(2) + S(8)-aminomethyldihydrolipoylprotein ⇌ glycine + lipoylprotein  (intracellular)
   Genes: XNR_5466
   KEGG R03425

14. L-Allothreonine acetaldehyde-lyase (MNXR5056_i), EC 4.1.2.48, 4.1.2.49, 4.1.2.5
   glycine + acetaldehyde ⇌ L-allothreonine zwitterion  (intracellular)
   Genes: XNR_0091
   KEGG R06171

15. 5,10-Methylenetetrahydrofolate:glycine hydroxymethyltransferase (MNXR2619_i), EC 2.1.2.1
   (6R)-5,10-methylenetetrahydrofolate + H2O + glycine ⇌ L-serine + (6S)-5,6,7,8-tetrahydrofolate  (intracellular)
   Genes: XNR_1361 or XNR_1359
   KEGG R00945

16. L-serine hydro-lyase (adding homocysteine; L-cystathionine-forming) (MNXR1363_i), EC 4.2.1.22
   H2O + L-cystathionine dizwitterion ⇌ homocysteine zwitterion + L-serine  (intracellular)
   Genes: XNR_1985
   KEGG R01290

17. Trimethylaminoacetate:L-homosysteine S-methyltransferase (MNXR949_i), EC 2.1.1.5
   homocysteine zwitterion + betaine ⇌ N,N-dimethylglycine zwitterion + L-methionine zwitterion  (intracellular)
   Genes: XNR_0699 or XNR_0885 or XNR_5171
   KEGG R02821

18. O-phospho-L-serine phosphohydrolase (MNXR4486_i), EC 3.1.3.2, 3.1.3.26, 3.1.3.3, 3.1.3.8
   H2O + O-phospho-L-serine ⇌ L-serine + phosphate  (intracellular)
   Genes: XNR_5015
   KEGG R00582

19. L-serine ammonia-lyase (MNXR4812_i), EC 4.2.1.13, 4.3.1.15, 4.3.1.17, 4.3.1.19
   NH4(+) + pyruvate ⇌ L-serine  (intracellular)
   Genes: XNR_1362 or XNR_0081 or XNR_2291 or XNR_3281 or XNR_4041
   KEGG R00220

20. CDP-diacylglycerol:L-serine 3-phosphatidyltransferase (MNXR58187_i), EC 2.7.8.8
   H(+) + CMP + 3-sn-phosphatidyl-L-serine ⇌ a CDP-diacylglycerol + L-serine  (intracellular)
   Genes: XNR_0462 or XNR_3542
   KEGG R01800

21. L-serine hydro-lyase [adding 1-C-(indol-3-yl)glycerol 3-phosphate; L-tryptophan and glyceraldehyde-3-phosphate-forming] (MNXR5139_i), EC 4.2.1.20
   H2O + D-glyceraldehyde 3-phosphate + L-tryptophan zwitterion ⇌ L-serine + (1S,2R)-1-C-(indol-3-yl)glycerol 3-phosphate(2-)  (intracellular)
   Genes: XNR_4841 or XNR_4842
   KEGG R02722

22. L-serine hydro-lyase (adding hydrogen sulfide, L-cysteine-forming) (MNXR35532_i), EC 4.2.1.22, 4.4.1.1
   H2O + L-cysteine zwitterion ⇌ H(+) + L-serine + hydrogen sulfide  (intracellular)
   Genes: XNR_1985
   KEGG R00891

23. L-Serine:glyoxylate aminotransferase (MNXR5465_i), EC 2.6.1.45
   L-serine + glyoxylate ⇌ glycine + 3-hydroxypyruvate  (intracellular)
   Genes: XNR_1361
   KEGG R00588

24. L-threonine acetaldehyde-lyase (glycine-forming) (MNXR5055_i), EC 4.1.2.48, 4.1.2.5
   glycine + acetaldehyde ⇌ L-threonine zwitterion  (intracellular)
   Genes: XNR_0091
   KEGG R00751

25. L-threonine ammonia-lyase (2-oxobutanoate-forming) (MNXR5058_i), EC 4.3.1.19
   NH4(+) + 2-oxobutanoate ⇌ L-threonine zwitterion  (intracellular)
   Genes: XNR_0081 or XNR_2291 or XNR_3281 or XNR_4041
   KEGG R00996

26. O-phospho-L-homoserine phosphate-lyase (adding water;L-threonine-forming) (MNXR5064_i), EC 4.2.3.1, 4.2.99.2
   O-phosphonato-L-homoserine(2-) + H2O ⇌ L-threonine zwitterion + phosphate  (intracellular)
   Genes: XNR_1401 or XNR_1478 or XNR_2396
   KEGG R01466

27. 3-Phosphoserine:2-oxoglutarate aminotransferase (MNXR32268_i), EC 2.6.1.52
   2-oxoglutarate + O-phospho-L-serine ⇌ 3-phospho-hydroxypyruvate + L-glutamate  (intracellular)
   Genes: XNR_2290
   KEGG R04173

28. L-2,4-diaminobutanoate carboxy-lyase (MNXR8729_i), EC 4.1.1.86
   H(+) + L-2,4-diazaniumylbutyrate ⇌ CO(2) + propane-1,3-diamine  (intracellular)
   Genes: XNR_4190 or XNR_4864
   KEGG R07650

29. R08050 (MNXR17793_i), EC 1.14.11.-
   2-oxoglutarate + ectoine zwitterion + dioxygen ⇌ 5-hydroxyectoine + CO(2) + succinate(2-)  (intracellular)
   Genes: XNR_4959
   KEGG R08050

30. ATP:L-aspartate 4-phosphotransferase (MNXR861_i), EC 2.7.2.4
   ATP + L-aspartate(1-) ⇌ 4-phosphonato-L-aspartic acid(2-) + ADP  (intracellular)
   Genes: XNR_2759
   KEGG R00480

31. aminoacetone:oxygen oxidoreductase(deaminating) (MNXR314_i), EC 1.4.3.21, 1.4.3.4
   NH4(+) + hydrogen peroxide + methylglyoxal ⇌ ammonioacetone + H2O + dioxygen  (intracellular)
   Genes: XNR_5488
   KEGG R02529